One subsystem of BT (cumbof/muODE), a genome-scale metabolic model of an organism or community that the file does not name: 3 reactions and 3 genes.

- ATP + Shikimate -> H+ + ADP + 3-phosphoshikimate in the cytosol. ATP:shikimate 3-phosphotransferase (EC 2.7.1.71), encoded by CP092641_1_1276.
- Phosphoenolpyruvate + 3-phosphoshikimate <-> Phosphate + 5-O--1-Carboxyvinyl-3-phosphoshikimate in the cytosol. Phosphoenolpyruvate:3-phosphoshikimate 5-O-(1-carboxyvinyl)-transferase (EC 2.5.1.19), encoded by CP092641_1_45.
- 5-O--1-Carboxyvinyl-3-phosphoshikimate -> Phosphate + Chorismate in the cytosol. 5-O-(1-Carboxyvinyl)-3-phosphoshikimate phosphate-lyase (chorismate-forming) (EC 4.2.3.5), encoded by CP092641_1_4834.

Genes: CP092641_1_4834, CP092641_1_1276, CP092641_1_45

Subsystem: chorismate biosynthesis from 3-dehydroquinate